One subsystem of 2702.174 (emmamglass/bacterialvaginosis_interactions), a genome-scale metabolic model of Gardnerella vaginalis: 4 reactions and 3 genes.
The model file names no subsystems; reactions are grouped by the subsystem or pathway that their identifiers have in BiGG, VMH, KEGG or MetaCyc, so a group may be only a fragment of its pathway.
Gene identifiers with a prefix, such as clt:CM240_0372, appear to be sequence matches in KEGG and can belong to other species.

1. 5-amino-6-(5-phosphoribitylamino)uracil phosphatase, EC 3.1.3.-, 3.1.3.104
   5-Amino-6--5-phosphoribitylaminouracil + H2O → 4--1-D-Ribitylamino-5-aminouracil + Phosphate  (cytosol)
   Genes: clt:CM240_0372

2. ATP:riboflavin 5'-phosphotransferase, EC 2.7.1.26
   Riboflavin + ATP ⇌ FMN + ADP  (cytosol)
   Genes: gva:HMPREF0424_0288 or sbr:SY1_23010

3. ATP:FMN adenylyltransferase, EC 2.7.7.2
   ATP + FMN → FAD + PPi  (cytosol)
   Genes: gva:HMPREF0424_0288 or sbr:SY1_23010

4. FAD nucleotidohydrolase, EC 3.6.1.18, 3.6.1.9
   FAD + H2O → FMN + AMP + 2 H+  (cytosol)

Genes: clt:CM240_0372, gva:HMPREF0424_0288, sbr:SY1_23010

Subsystem: Riboflavin metabolism